O-Antigen repeat unit biosynthesis - Brucella melitensis bv. 3 Ether
KEGG pathway bmee00542
Organism: Brucella melitensis bv. 3 Ether (Prokaryotes > Bacteria > Alphaproteobacteria > Brucella)
Derived from the reference map by orthology, which does not show that the pathway is active here.
Class: Metabolism > Glycan biosynthesis and metabolism

[Genes]
- DK62_2998: glycosyl transferase 4 family protein [K02851; EC 2.7.8.33, 2.7.8.35]
